# Glycerophospholipid metabolism - Rhizobium sp. AB2/73
KEGG pathway rhib00564
Organism: Rhizobium sp. AB2/73 (Prokaryotes > Bacteria > Alphaproteobacteria > Rhizobium)
Projected from a reference pathway through KEGG orthologs, so not all of it need apply to this organism.
Class: Metabolism > Lipid metabolism

Reactions
* 1,2-Diacyl-sn-glycerol => Phosphatidate. ATP + 1,2-Diacyl-sn-glycerol <=> ADP + Phosphatidate (R02240, EC 2.7.1.107). Catalysed by diacylglycerol kinase (ATP): I8E17_08825.
* Phosphatidylcholine => Choline phosphate + 1,2-Diacyl-sn-glycerol. Phosphatidylcholine + H2O <=> 1,2-Diacyl-sn-glycerol + Choline phosphate (R01312, EC 3.1.4.3). Catalysed by phospholipase C: I8E17_13355.
* sn-Glycerol 3-phosphate <=> Glycerone phosphate. sn-Glycerol 3-phosphate + NAD+ <=> Glycerone phosphate + NADH + H+ (R00842, EC 1.1.1.94). Catalysed by glycerol-3-phosphate dehydrogenase (NAD(P)+): I8E17_14940.
* 1-Acyl-sn-glycerol 3-phosphate => Phosphatidate. Phosphatidate + CoA <=> 1-Acyl-sn-glycerol 3-phosphate + Acyl-CoA (R02241, EC 2.3.1.51). Catalysed by 1-acyl-sn-glycerol-3-phosphate acyltransferase: I8E17_14435.
* sn-Glycerol 3-phosphate <=> Glycerone phosphate. sn-Glycerol 3-phosphate + NADP+ <=> Glycerone phosphate + NADPH + H+ (R00844, EC 1.1.1.94). Catalysed by glycerol-3-phosphate dehydrogenase (NAD(P)+): I8E17_14940.
* sn-Glycerol 3-phosphate <=> Glycerone phosphate. sn-Glycerol 3-phosphate + FAD <=> Glycerone phosphate + FADH2 (R00848, EC 1.1.5.3). Catalysed by glycerol-3-phosphate dehydrogenase: glpD (I8E17_14705), I8E17_23660.
* sn-Glycerol 3-phosphate => 1-Acyl-sn-glycerol 3-phosphate. Acyl phosphate + sn-Glycerol 3-phosphate <=> 1-Acyl-sn-glycerol 3-phosphate + Orthophosphate (R12241, EC 2.3.1.275). Catalysed by acyl phosphate:glycerol-3-phosphate acyltransferase: plsY (I8E17_05120).
* Phosphatidylethanolamine => Ethanolamine phosphate + 1,2-Diacyl-sn-glycerol. Phosphatidylethanolamine + H2O <=> 1,2-Diacyl-sn-glycerol + Ethanolamine phosphate (R02052, EC 3.1.4.3). Catalysed by phospholipase C: I8E17_13355.
* Phosphatidylglycerol => 1,2-Diacyl-sn-glycerol + 1,2-Diacyl-sn-glycerol. Phosphatidylglycerol + H2O <=> 1,2-Diacyl-sn-glycerol + sn-Glycerol 3-phosphate (R02027, EC 3.1.4.3). Catalysed by phospholipase C: I8E17_13355.

Modules complete in this genome
* Phosphatidylcholine (PC) biosynthesis, PE => PC (M00091)
* Phosphatidylethanolamine (PE) biosynthesis, PA => PS => PE (M00093)
